# Phosphatidylethanolamine Biosynthesis PE(20:0/22:6(4Z,7Z,10Z,13Z,16Z,19Z)) (SMP0015429, PW016301)

Organism: Homo sapiens
Category: Metabolite Pathway / Metabolic

## Summary
Phosphatidylethanolamines (PE) are a class of phospholipids that incorporate a phosphoric acid headgroup into a diacylglycerol backbone. They are the second most abundant phospholipid in eukaryotic cell membranes, and contrary to phosphatidylcholine, it is concentrated with phosphatidylserine in the cell membrane's inner leaflet. In Homo sapiens, there exist two phosphatidylethanolamine biosynthesis pathways. In the visualization, all enzymes that are dark green in colour are membrane-localized. The first pathway synthesizes phosphatidylethanolamine from ethanolamine via the Kennedy pathway. First, the cytosol-localized enzyme choline/ethanolamine kinase catalyzes the conversion of choline into phosphocholine. Second, choline-phosphate cytidylyltransferase, localized to the endoplasmic reticulum membrane, catalyzes the conversion of phosphocholine to CDP-choline. Last, choline/ethanolaminephosphotransferase catalyzes phosphatidylcholine biosynthesis from CDP-choline. It requires either magnesium or manganese ions as cofactors. Phosphatidylethanolamine is also synthesized from phosphatidylserine at the mitochondrial inner membrane by phosphatidylserine decarboxylase. Phosphatidylserine, itself, is synthesized using a base-exchange reaction with phosphatidylcholine. This reaction is catalyzed by phosphatidylserine synthase which is located in the endoplasmic reticulum membrane.

## Proteins
Phosphatidylserine synthase 1 (PTDSS1, P48651); Phosphatidylserine decarboxylase proenzyme (PISD, Q9UG56); Ethanolamine-phosphate cytidylyltransferase (PCYT2, Q99447); Choline/ethanolaminephosphotransferase 1 (CEPT1, Q9Y6K0); Choline kinase alpha (CHKA, P35790)

## Metabolites
Adenosine diphosphate; Adenosine triphosphate; CDP-Ethanolamine; Carbon dioxide; Choline; Cytidine monophosphate; Cytidine triphosphate; DG(20:0/22:6(4Z,7Z,10Z,13Z,16Z,19Z)/0:0); Ethanolamine; Hydrogen Ion; L-Serine; O-Phosphoethanolamine; PC(20:0/22:6(4Z,7Z,10Z,13Z,16Z,19Z)); PE(20:0/22:6(4Z,7Z,10Z,13Z,16Z,19Z)); PS(20:0/22:6(4Z,7Z,10Z,13Z,16Z,19Z)); Pyrophosphate

## Reactions and transport
1. PC(20:0/22:6(4Z,7Z,10Z,13Z,16Z,19Z)) + L-Serine => Choline + PS(20:0/22:6(4Z,7Z,10Z,13Z,16Z,19Z)); catalyst: Phosphatidylserine synthase 1 (PTDSS1); EC 2.7.8.-
2. PS(20:0/22:6(4Z,7Z,10Z,13Z,16Z,19Z)) => Carbon dioxide + PE(20:0/22:6(4Z,7Z,10Z,13Z,16Z,19Z)); catalyst: Phosphatidylserine decarboxylase proenzyme (PISD)
3. Ethanolamine + Adenosine triphosphate => Adenosine diphosphate + Hydrogen Ion + O-Phosphoethanolamine; catalyst: Choline kinase alpha (CHKA); EC 2.7.1.82
4. Cytidine triphosphate + O-Phosphoethanolamine => CDP-Ethanolamine + Pyrophosphate; catalyst: Ethanolamine-phosphate cytidylyltransferase (PCYT2); EC 2.7.7.14
5. CDP-Ethanolamine + DG(20:0/22:6(4Z,7Z,10Z,13Z,16Z,19Z)/0:0) => Cytidine monophosphate + PE(20:0/22:6(4Z,7Z,10Z,13Z,16Z,19Z)); catalyst: Choline/ethanolaminephosphotransferase 1 (CEPT1)

## Linked pathways
Phosphatidylcholine Biosynthesis via PC(20:0/22:6(4Z,7Z,10Z,13Z,16Z,19Z))

## References
PMID 22791820, PMID 10893425, PMID 19915674, PMID 1618328, PMID 16554811, PMID 15489334, PMID 9083101, PMID 14702039